bin_4_operams (gzampieri/coco_paper): Membrane Lipid Metabolism
Organism: an organism or community that the file does not name
27 reactions and 6 genes.
The model file names no subsystems; reactions are grouped by the subsystem or pathway that their identifiers have in BiGG, VMH, KEGG or MetaCyc, so a group may be only a fragment of its pathway.

reaction | equation | compartment | EC | gene rule | PMID
ACACT1r: Acetyl-CoA C-acetyltransferase | 2 Acetyl-CoA ⇌ Acetoacetyl-CoA + CoA | cytosol | 2.3.1.9 | - | -
ACACT6r: Acetyl-CoA C-acyltransferase (dodecanoyl-CoA) (r) | Acetyl-CoA + Dodecanoyl-CoA (n-C12:0CoA) ⇌ 3-Oxotetradecanoyl-CoA + CoA | cytosol | 2.3.1.9 | - | -
ACACT7r: Acetyl-CoA C-acyltransferase (tetradecanoyl-CoA) (r) | Acetyl-CoA + Tetradecanoyl-CoA (n-C14:0CoA) ⇌ 3-Oxohexadecanoyl-CoA + CoA | cytosol | 2.3.1.9 | - | -
ACCOAC: Acetyl-CoA carboxylase | Acetyl-CoA + ATP + Bicarbonate → ADP + H+ + Malonyl-CoA + Phosphate | cytosol | 6.4.1.2 | bin_4_operams__22_13 or (bin_4_operams__22_11 and bin_4_operams__22_13) | -
MCOATA: Malonyl-CoA-ACP transacylase | Acyl carrier protein + Malonyl-CoA ⇌ CoA + Malonyl-[acyl-carrier protein] | cytosol | 2.3.1.86 | bin_4_operams__14_26 or bin_4_operams__16_16 | -
KAS14: Beta-ketoacyl-ACP synthase | Acetyl-ACP + H+ + Malonyl-[acyl-carrier protein] → Acyl carrier protein + Acetoacetyl-ACP + CO2 | cytosol | 2.3.1.86 | bin_4_operams__14_30 | -
ACOATA: Acetyl-CoA ACP transacylase | Acyl carrier protein + Acetyl-CoA ⇌ Acetyl-ACP + CoA | cytosol | 2.3.1.86 | bin_4_operams__14_30 or bin_4_operams__16_16 | -
ACOAD1f: Acyl-CoA dehydrogenase (butanoyl-CoA) | Butanoyl-CoA + FAD ⇌ Crotonoyl-CoA + FADH2 | cytosol | 1.3.99.3 | - | -
ECOAH1: 3-hydroxyacyl-CoA dehydratase (3-hydroxybutanoyl-CoA) | (S)-3-Hydroxybutanoyl-CoA ⇌ Crotonoyl-CoA + H2O | cytosol | 4.2.1.55 | - | -
CTECOAI6: 3-cis-2-trans-enoyl-CoA isomerase | Tetradecenoyl-CoA (n-C14:1CoA) ⇌ Trans-Tetradec-2-enoyl-CoA | cytosol | 5.3.3.8 | bin_4_operams__14_16 | -
ECOAH6: 3-hydroxyacyl-CoA dehydratase (3-hydroxytetradecanoyl-CoA) | (S)-3-Hydroxytetradecanoyl-CoA ⇌ H2O + Trans-Tetradec-2-enoyl-CoA | cytosol | 4.2.1.74 | - | -
CTECOAI7: 3-cis-2-trans-enoyl-CoA isomerase | Hexadecenoyl-CoA (n-C16:1CoA) ⇌ Trans-Hexadec-2-enoyl-CoA | cytosol | 5.3.3.8 | bin_4_operams__14_16 | -
ECOAH7: 3-hydroxyacyl-CoA dehydratase (3-hydroxyhexadecanoyl-CoA) | (S)-3-Hydroxyhexadecanoyl-CoA ⇌ H2O + Trans-Hexadec-2-enoyl-CoA | cytosol | 4.2.1.74 | - | -
CTECOAI8: 3-cis-2-trans-enoyl-CoA isomerase | Octadecenoyl-CoA (n-C18:1CoA) ⇌ Trans-Octadec-2-enoyl-CoA | cytosol | 5.3.3.8 | bin_4_operams__14_16 | -
HACD1i: 3-hydroxyacyl-CoA dehydrogenase (acetoacetyl-CoA) | (S)-3-Hydroxybutanoyl-CoA + NAD+ → Acetoacetyl-CoA + H+ + NADH | cytosol | 1.1.1.35 | bin_4_operams__14_16 | -
HACD6i: 3-hydroxyacyl-CoA dehydrogenase (3-oxotetradecanoyl-CoA) | (S)-3-Hydroxytetradecanoyl-CoA + NAD+ → 3-Oxotetradecanoyl-CoA + H+ + NADH | cytosol | 1.1.1.35 | bin_4_operams__14_16 | -
HACD7i: 3-hydroxyacyl-CoA dehydrogenase (3-oxohexadecanoyl-CoA) | (S)-3-Hydroxyhexadecanoyl-CoA + NAD+ → 3-Oxohexadecanoyl-CoA + H+ + NADH | cytosol | 1.1.1.35 | bin_4_operams__14_16 | -
HACD2: 3-hydroxyacyl-CoA dehydrogenase (3-oxohexanoyl-CoA) | 3-Oxohexanoyl-CoA + H+ + NADH ⇌ (S)-3-Hydroxyhexanoyl-CoA + NAD+ | cytosol | 1.1.1.35 | - | -
HACD2i: 3-hydroxyacyl-CoA dehydrogenase (3-oxohexanoyl-CoA) | (S)-3-Hydroxyhexanoyl-CoA + NAD+ → 3-Oxohexanoyl-CoA + H+ + NADH | cytosol | 1.1.1.35 | bin_4_operams__14_16 | -
HACD3: 3-hydroxyacyl-CoA dehydrogenase (3-oxooctanoyl-CoA) | 3-Oxooctanoyl-CoA + H+ + NADH ⇌ (S)-3-Hydroxyoctanoyl-CoA + NAD+ | cytosol | 1.1.1.35 | - | -
HACD3i: 3-hydroxyacyl-CoA dehydrogenase (3-oxooctanoyl-CoA) | (S)-3-Hydroxyoctanoyl-CoA + NAD+ → 3-Oxooctanoyl-CoA + H+ + NADH | cytosol | 1.1.1.35 | bin_4_operams__14_16 | -
HACD4: 3-hydroxyacyl-CoA dehydrogenase (3-oxodecanoyl-CoA) | 3-Oxodecanoyl-CoA + H+ + NADH ⇌ (S)-3-Hydroxydecanoyl-CoA + NAD+ | cytosol | 1.1.1.35 | - | -
HACD4i: 3-hydroxyacyl-CoA dehydrogenase (3-oxodecanoyl-CoA) | (S)-3-Hydroxydecanoyl-CoA + NAD+ → 3-Oxodecanoyl-CoA + H+ + NADH | cytosol | 1.1.1.35 | bin_4_operams__14_16 | -
HACD5: 3-hydroxyacyl-CoA dehydrogenase (3-oxododecanoyl-CoA) | 3-Oxododecanoyl-CoA + H+ + NADH ⇌ (S)-3-Hydroxydodecanoyl-CoA + NAD+ | cytosol | 1.1.1.35 | - | -
HACD5i: 3-hydroxyacyl-CoA dehydrogenase (3-oxododecanoyl-CoA) | (S)-3-Hydroxydodecanoyl-CoA + NAD+ → 3-Oxododecanoyl-CoA + H+ + NADH | cytosol | 1.1.1.35 | bin_4_operams__14_16 | -
HACD8: 3-hydroxyacyl-CoA dehydrogenase (3-oxooctadecanoyl-CoA), peroxisomal | 3-Oxooctadecanoyl-CoA + H+ + NADH ⇌ (S)-3-Hydroxyoctadecanoyl-CoA + NAD+ | cytosol | 1.1.1.35 | - | -
HACD8i: 3-hydroxyacyl-CoA dehydrogenase (3-oxooctadecanoyl-CoA) | (S)-3-Hydroxyoctadecanoyl-CoA + NAD+ → 3-Oxooctadecanoyl-CoA + H+ + NADH | cytosol | 1.1.1.35 | bin_4_operams__14_16 | -